KBase model GCF_000737575.1: genome-scale metabolic model of Synechococcus sp. KORDI-49

The model has 931 reactions, 892 metabolites and 565 genes. Metabolites by compartment: cytosol 841, extracellular space 51.
The model file names no subsystems; reactions are grouped by the subsystem or pathway that their identifiers have in BiGG, VMH, KEGG or MetaCyc, so a group may be only a fragment of its pathway.

Subsystems (reactions, genes):
- Reactions with no subsystem: 199, 166
- Exchange and demand reactions: 54, 0
- Porphyrin and chlorophyll metabolism: 46, 38
- Glycerophospholipid metabolism: 38, 6
- Transport: 36, 21
- Purine metabolism: 33, 29
- Pyrimidine metabolism: 32, 24
- Fatty acid biosynthesis: 30, 10
- Cysteine and methionine metabolism: 20, 16
- Phenylalanine, tyrosine and tryptophan biosynthesis: 19, 18
- Glycolysis / Gluconeogenesis: 18, 20
- Arginine and proline metabolism: 18, 15
- Lipopolysaccharide biosynthesis: 18, 8
- Folate biosynthesis: 16, 19
- Glycine, serine and threonine metabolism: 16, 15
- Ubiquinone and other terpenoid-quinone biosynthesis: 15, 11
- Amino sugar and nucleotide sugar metabolism: 15, 15
- Pentose phosphate pathway: 13, 12
- Oxidative Phosphorylation: 12, 15
- Terpenoid backbone biosynthesis: 12, 7
- Alanine, aspartate and glutamate metabolism: 12, 13
- Pantothenate and CoA biosynthesis: 11, 7
- Histidine metabolism: 11, 11
- Lipopolysaccharide Biosynthesis / Recycling: 10, 0
- Riboflavin metabolism: 9, 6
- Nicotinate and nicotinamide metabolism: 9, 10
- Valine, leucine and isoleucine biosynthesis: 9, 7
- Glyoxylate and dicarboxylate metabolism: 9, 6
- Peptidoglycan biosynthesis: 7, 4
- Vitamin B6 metabolism: 7, 5
- Lysine biosynthesis: 7, 4
- Transport, Inner Membrane: 7, 5
- Cofactor and Prosthetic Group Biosynthesis: 6, 9
- Inorganic Ion Transport and Metabolism: 6, 12
- Streptomycin biosynthesis: 6, 7
- Citrate cycle (TCA cycle): 6, 4
- One carbon pool by folate: 6, 3
- Starch and sucrose metabolism: 6, 3
- Carbon fixation in photosynthetic organisms: 6, 7
- Glutathione metabolism: 5, 7
- Pyruvate metabolism: 5, 5
- Thiamine metabolism: 5, 4
- Nitrogen metabolism: 5, 5
- Valine, leucine and isoleucine degradation: 5, 2
- Propanoate metabolism: 4, 2
- Alternate Carbon Metabolism: 4, 4
- Fructose and mannose metabolism: 3, 3
- Glycerolipid metabolism: 3, 3
- Citric Acid Cycle: 3, 3
- D-Glutamine and D-glutamate metabolism: 3, 3
- Biotin metabolism: 3, 3
- beta-Alanine metabolism: 3, 2
- Lysine degradation: 2, 1
- Phenylalanine metabolism: 2, 2
- Inositol phosphate metabolism: 2, 1
- Transport, extracellular: 2, 2
- Methane metabolism: 2, 2
- Aminobenzoate degradation: 2, 10
- superpathway of chorismate metabolism: 2, 1
- Lipid A-core biosynthesis (E. coli K-12): 2, 1
- adenosylcobalamin biosynthesis II (aerobic): 2, 1
- D-Alanine metabolism: 2, 1
- aerobic respiration I (cytochrome c): 2, 4
- long-chain fatty acid activation: 2, 1
- superpathway of (Kdo)2-lipid A biosynthesis: 1, 1
- (aminomethyl)phosphonate degradation: 1, 2
- Cysteine Metabolism: 1, 2
- Taurine and hypotaurine metabolism: 1, 1
- Transport, Vacuolar: 1, 0
- Purine and Pyrimidine Biosynthesis: 1, 1
- poly(ribitol phosphate) wall teichoic acid biosynthesis I (B. subtilis): 1, 1
- Cyanoamino acid metabolism: 1, 1
- catechol degradation to beta-ketoadipate: 1, 2
- Teichoic acid biosynthesis: 1, 1
- superpathway of phospholipid biosynthesis I (bacteria): 1, 2
- Peptidoglycan Metabolism: 1, 1
- Lipoic acid metabolism: 1, 1
- TCA cycle VII (acetate-producers): 1, 1
- Galactose metabolism: 1, 2
- Oxidoreduction of electron transfer metabolites: 1, 6
- rubber biosynthesis: 1, 1
- Alanine and Aspartate Metabolism: 1, 1
- heterolactic fermentation: 1, 1
- ATP biosynthesis: 1, 6
- Butanoate metabolism: 1, 1
- ophiobolin F biosynthesis: 1, 1
- enterobacterial common antigen biosynthesis: 1, 2
- Quinone Biosynthesis: 1, 1
- Selenocompound metabolism: 1, 1
- Methionine and cysteine metabolism: 1, 1
- Carbon fixation pathways in prokaryotes: 1, 2
- Channel-type facilitator: 1, 2
- Styrene degradation: 1, 1
- trehalose biosynthesis I: 1, 1
- Nucleotide Metabolism: 1, 1
- superpathway of histidine, purine, and pyrimidine biosynthesis: 1, 1
- Transport, Outer Membrane Porin: 1, 2
- Tryptophan metabolism: 1, 1
- superpathway of purine nucleotides de novo biosynthesis II: 1, 1
- pentose phosphate pathway (oxidative branch) I: 1, 1
- Fatty acid activation: 1, 1
- Sulfur metabolism: 1, 0
- 1,3-propanediol biosynthesis (engineered): 1, 0
- Fatty acid synthesis: 1, 0
- L-isoleucine degradation I: 1, 0
- Toluene degradation: 1, 0
- L-leucine degradation I: 1, 0
- Valine, leucine, and isoleucine metabolism: 1, 0
- Lipids: 1, 0
- L-lysine biosynthesis I: 1, 0

Biomass reaction GramNegativeBiomass auto biomass: 35.5403 H2O + 40.1102 ATP + 0.00309647 NAD + 0.00309647 NADP + 0.00309647 CoA + 0.00309647 FAD + 0.00309647 Pyridoxal phosphate + 0.00309647 S-Adenosyl-L-methionine + 0.219088 L-Glutamate + 0.00309647 Heme + 0.00309647 Mn2+ + 0.50987 Glycine + 0.00309647 Zn2+ + 0.427934 L-Alanine + 0.135407 GTP + 0.285438 L-Lysine + 0.200831 L-Aspartate + 0.00309647 GSH + 0.00309647 Sulfate + 0.246697 L-Arginine + 0.0841036 CTP + 0.219088 L-Glutamine + 0.179456 L-Serine + 0.00309647 TPP + 0.00309647 Cu2+ + 0.127801 L-Methionine + 0.0908319 UTP + 0.00309647 Ca2+ + 0.0472019 L-Tryptophan + 0.154519 L-Phenylalanine + 0.120677 L-Tyrosine + 0.0761465 L-Cysteine + 0.00309647 Tetrahydrofolate + 0.00309647 Cl- + 0.375389 L-Leucine + 0.0123665 dATP + 0.00309647 Putrescine + 0.0792636 L-Histidine + 0.184355 L-Proline + 0.200831 L-Asparagine + 0.00309647 Co2+ + 0.352233 L-Valine + 0.211073 L-Threonine + 0.00309647 Calomide + 0.00309647 10-Formyltetrahydrofolate + 0.00309647 K+ + 0.00309647 Riboflavin + 0.0196711 dGTP + 0.00309647 Mg + 0.00309647 Spermidine + 0.241799 L-Isoleucine + 0.00309647 5-Methyltetrahydrofolate + 0.0196711 dCTP + 0.0123665 TTP + 0.00309647 Siroheme + 0.0250106 Bactoprenyl diphosphate + 0.00309647 Fe2+ + 0.00309647 fe3 + 0.00309647 ACP + 0.00309647 2-Demethylmenaquinone 8 + 0.0250106 core oligosaccharide lipid A + 0.00309647 Menaquinone 8 + 0.010648 phosphatidylethanolamine dioctadecanoyl + 0.010648 Phosphatidylglycerol dioctadecanoyl + 0.00309647 Ubiquinone-8 + 0.0250106 Peptidoglycan polymer (n subunits) + 0.010648 Diisoheptadecanoylphosphatidylethanolamine + 0.010648 Dianteisoheptadecanoylphosphatidylethanolamine + 0.010648 Diisoheptadecanoylphosphatidylglycerol + 0.010648 Dianteisoheptadecanoylphosphatidylglycerol + 0.010648 Stearoylcardiolipin (B. subtilis) + 0.010648 Isoheptadecanoylcardiolipin (B. subtilis) + 0.010648 Anteisoheptadecanoylcardiolipin (B. subtilis) + Protein biosynthesis + DNA replication + RNA transcription => 40 ADP + 39.9969 Phosphate + 0.484593 PPi + 40 H+ + 0.00309647 Dimethylbenzimidazole + 0.00309647 Cobinamide + Biomass + 0.00309647 apo-ACP + 0.0250106 Peptidoglycan polymer (n-1 subunits)